One subsystem of iJN746 (federatedcloud/DouglasMetabolicModels), a genome-scale metabolic model of Pseudomonas putida KT2440: 3 reactions and 4 genes.

1. R 3 HydroxybutanoateNAD oxidoreductase, EC 1.1.1.30
   R 3 Hydroxybutanoate + NAD+ <-> Acetoacetate + H + Nicotinamide adenine dinucleotide reduced  (cytosol)
   Genes: PP_3073

2. 3 oxoacid CoA transferase Succinyl CoA acetoacetate, EC 2.8.3.5
   Acetoacetate + Succinyl CoA -> Acetoacetyl CoA + Succinate  (cytosol)
   Genes: PP_3122 and PP_3123

3. hydroxymethylglutaryl CoA lyase, EC 4.1.3.4
   Hydroxymethylglutaryl CoA -> Acetoacetate + Acetyl CoA  (cytosol)
   Genes: PP_3540

Subsystem: Synthesis and degradation of Ketones Bodies